Thiamine metabolism in Marvinbryantia formatexigens
Subsystem of Marvinbryantia formatexigens I-52, DSM 14469 (opencobra/cobratoolbox), a genome-scale metabolic model of Marvinbryantia formatexigens. It holds 7 reactions and 8 genes.

- 5-amino-1-(5-phospho-D-ribosyl)imidazole + H2O -> 4-Amino-5-hydroxymethyl-2-methylpyrimidine + glycolaldehyde + 0.5 O2 + phosphate in the cytosol. 4-amino-5-hydroxymethyl-2-methylpyrimidine synthetase, encoded by 478749.5.peg.895.
- 4-Amino-5-hydroxymethyl-2-methylpyrimidine + ATP -> 4-Amino-2-methyl-5-phosphomethylpyrimidine + ADP + H+ in the cytosol. hydroxymethylpyrimidine kinase (ATP) (EC 2.7.1.49), encoded by 478749.5.peg.898.
- 4-Amino-2-methyl-5-phosphomethylpyrimidine + ATP -> 2-Methyl-4-amino-5-hydroxymethylpyrimidine diphosphate + ADP in the cytosol. phosphomethylpyrimidine kinase (EC 2.7.4.7), encoded by 478749.5.peg.898.
- 2-Methyl-4-amino-5-hydroxymethylpyrimidine diphosphate + 4-Methyl-5-(2-phosphoethyl)-thiazole + H+ -> Diphosphate + Thiamin monophosphate in the cytosol. thiamine-phosphate diphosphorylase (EC 2.5.1.3), encoded by 478749.5.peg.897.
- 4-Methyl-5-(2-hydroxyethyl)-thiazole + ATP -> 4-Methyl-5-(2-phosphoethyl)-thiazole + ADP + H+ in the cytosol. hydroxyethylthiazole kinase (EC 2.7.1.50), encoded by 478749.5.peg.896.
- ATP + L-cysteine + 1-deoxy-D-xylulose 5-phosphate + L-tyrosine -> 4-Hydroxy-benzyl alcohol + 4-Methyl-5-(2-phosphoethyl)-thiazole + L-alanine + AMP + CO2 + H2O + H+ + Diphosphate in the cytosol. thiazole phosphate synthesis, encoded by (478749.5.peg.1800 and 478749.5.peg.2430) or (478749.5.peg.1800 and 478749.5.peg.3314).
- ATP + Thiamin -> AMP + H+ + Thiamine diphosphate in the cytosol. Thiamin Pyrophosphokinase (Ec 2.7.6.2), encoded by 478749.5.peg.2568.